One subsystem of 2015_04_14_model (marichards/methanococcus), a genome-scale metabolic model of an organism or community that the file does not name: 3 reactions and 3 genes.
The model file names no subsystems; reactions are grouped by the subsystem or pathway that their identifiers have in BiGG, VMH, KEGG or MetaCyc, so a group may be only a fragment of its pathway.

reaction | equation | compartment | EC | gene rule | PMID
Undecaprenyl-diphospho-N-acetylmuramoyl-(N-acetylglucosamine)- | ATP + NH3 + Undecaprenyl-diphospho-N-acetylmuramoyl-N-acetylglucosamine-L-alanyl-gamma-D-glutamyl-L-lysyl-D-alanyl-D-alanine → H + Phosphate + ADP + Undecaprenyl-diphospho-N-acetylmuramoyl-N-acetylglucosamine-L-alanyl-D-isoglutaminyl-L-lysyl-D-alanyl-D-alanine | cytosol | 6.3.1.2 | mmp1206 | -
UDPMurAc(oyl-L-Ala-D-gamma-Glu-L-Lys-D-Ala-D-Ala):undecaprenyl- | Undecaprenylphosphate + UDP-N-acetylmuramoyl-L-alanyl-D-glutamyl-6-carboxy-L-lysyl-D-alanyl-_D-alanine → UMP + Undecaprenyl-diphospho-N-acetylmuramoyl-L-alanyl-D-glutamyl-meso-2-6-diaminopimeloyl-D-alanyl-D-alanine | cytosol | 2.7.8.13 | mmp1423 | -
UDP-N-acetylglucosamine-N-acetylmuramyl-(pentapeptide)pyrophosphoryl-undecaprenol N-acetylglucosamine transferase | UDP-N-acetylglucosamine + Undecaprenyl-diphospho-N-acetylmuramoyl-L-alanyl-D-glutamyl-meso-2-6-diaminopimeloyl-D-alanyl-D-alanine → UDP + Undecaprenyl-diphospho-N-acetylmuramoyl-N-acetylglucosamine-L-ala-D-glu-meso-2-6-diaminopimeloyl-D-ala-D-ala | cytosol | 2.4.1.227 | mmp0403 | -

Subsystem: Peptidoglycan biosynthesis